One subsystem of AGORA2 Escherichia coli DEC9E, a genome-scale metabolic model of Escherichia coli DEC9E, version 2.01: 13 reactions and 15 genes.

reaction | equation | compartment | EC | gene rule | PMID
adenylsuccinate lyase | N6-(1,2-Dicarboxyethyl)-AMP <-> AMP + Fumarate | cytosol | 4.3.2.2 | (WP_000423729.1 or BE89_RS17780) or (BE89_RS17780 or WP_000423729.1) | -
adenylosuccinate lyase | (S)-2-[5-Amino-1-(5-phospho-D-ribosyl)imidazole-4-carboxamido]succinate <-> 5-Amino-1-(5-Phospho-D-ribosyl)imidazole-4-carboxamide + Fumarate | cytosol | 4.3.2.2 | (WP_000423729.1 or BE89_RS17780) or (WP_000423729.1 or BE89_RS17780) | -
Phosphoribosylaminoimidazolecarboxamide Formyltransferase | 10-Formyltetrahydrofolate + 5-Amino-1-(5-Phospho-D-ribosyl)imidazole-4-carboxamide <-> 5-Formamido-1-(5-phospho-D-ribosyl)imidazole-4-carboxamide + 5,6,7,8-Tetrahydrofolate | cytosol | 2.1.2.3 | 868179.3.5086_12.peg | -
IMP Cyclohydrolase | H2O + IMP <-> 5-Formamido-1-(5-phospho-D-ribosyl)imidazole-4-carboxamide | cytosol | 2.1.2.3, 3.5.4.10 | 868179.3.5086_12.peg | -
Glutamine Phosphoribosyldiphosphate Amidotransferase | L-glutamine + H2O + 5-Phospho-alpha-D-ribose 1-diphosphate -> L-glutamate + Diphosphate + 5-Phospho-beta-D-ribosylamine | cytosol | 2.4.2.14 | 868179.3.3039.peg | -
phosphoribosylglycinamide synthetase | ATP + Glycine + 5-Phospho-beta-D-ribosylamine -> ADP + N1-(5-Phospho-D-ribosyl)glycinamide + H+ + phosphate | cytosol | 6.3.4.13 | 868179.3.5085.peg | -
phosphoribosylglycinamide formyltransferase, irreversible | 10-Formyltetrahydrofolate + N1-(5-Phospho-D-ribosyl)glycinamide -> N2-Formyl-N1-(5-phospho-D-ribosyl)glycinamide + H+ + 5,6,7,8-Tetrahydrofolate | cytosol | 2.1.2.2 | 868179.3.2449_4.peg or 868179.3.3273_3.peg | -
Phosphoribosylformylglycinamidine Synthase | ATP + N2-Formyl-N1-(5-phospho-D-ribosyl)glycinamide + L-glutamine + H2O -> ADP + 2-(Formamido)-N1-(5-phospho-D-ribosyl)acetamidine + L-glutamate + H+ + phosphate | cytosol | 6.3.5.3 | 868179.3.3336_5_6.peg or 868179.3.3336_5_6.peg | -
phosphoribosylaminoimidazole synthase | ATP + 2-(Formamido)-N1-(5-phospho-D-ribosyl)acetamidine -> ADP + 5-amino-1-(5-phospho-D-ribosyl)imidazole + 2 H+ + phosphate | cytosol | 6.3.3.1 | 868179.3.3272_8.peg | -
Phosphoribosylaminoimidazole carboxylase | 5-amino-1-(5-phospho-D-ribosyl)imidazole + ATP + Bicarbonate -> 5-amino-1-(5-phospho-D-ribosyl)imidazole-4-carboxylate + ADP + H+ + phosphate | cytosol | 4.1.1.21 | 868179.3.572_9.peg or 868179.3.573_22.peg | -
phosphoribosylaminoimidazolesuccinocarboxamide synthase | 5-amino-1-(5-phospho-D-ribosyl)imidazole-4-carboxylate + L-aspartate + ATP -> (S)-2-[5-Amino-1-(5-phospho-D-ribosyl)imidazole-4-carboxamido]succinate + ADP + H+ + phosphate | cytosol | 6.3.2.6 | 868179.3.3246_10.peg | -
GAR transformylase-T | ATP + Formate + N1-(5-Phospho-D-ribosyl)glycinamide -> ADP + N2-Formyl-N1-(5-phospho-D-ribosyl)glycinamide + H+ + phosphate | cytosol | 2.1.2.- | BE89_RS14000 or WP_000173494.1 | -
Insosine Kinase | ATP + Inosine -> ADP + H+ + IMP | cytosol | 2.7.1.73 | BE89_RS22300 | -

Subsystem: Purine synthesis